Metabolite Repair in Escherichia coli str. K-12 substr. MG1655
Subsystem of iML1515_standlized (Lactobacillus_reuteri_MM41A_GEM), a genome-scale metabolic model of Escherichia coli str. K-12 substr. MG1655. It holds 8 reactions and 2 genes.
The model file names no subsystems; reactions are grouped by the subsystem or pathway that their identifiers have in BiGG, VMH, KEGG or MetaCyc, so a group may be only a fragment of its pathway.

1. NADPH hydratase (NADPHHR)
   H2O + NADPH -> (R)-NADPHX  (cytosol)
   Genes: gapA [b1779] (can also be spontaneous)

2. NADPHX epimerase (NADPHXE)
   (R)-NADPHX <-> (S)-NADPHX  (cytosol)
   Genes: nnr [b4167]

3. NADPHX dehydratase (NADPHXD)
   ADP + (S)-NADPHX -> AMP + H+ + NADPH + Phosphate  (cytosol)
   Genes: nnr [b4167]

4. NADPH hydratase (NADPHHS)
   H2O + NADPH -> (S)-NADPHX  (cytosol)
   Genes: gapA [b1779] (can also be spontaneous)

5. NADH hydratase (NADHHS)
   H2O + NADH -> Adenosine 5'-(3-{5-[(2S)-5-carbamoyl-2-hydroxy-3,4-dihydropyridin-1-yl]-5-deoxy-?-D-ribofuranosyl} dihydrogen diphosphate)  (cytosol)
   Genes: gapA [b1779] (can also be spontaneous)

6. NADHX dehydratase (NADHXD)
   ADP + Adenosine 5'-(3-{5-[(2S)-5-carbamoyl-2-hydroxy-3,4-dihydropyridin-1-yl]-5-deoxy-?-D-ribofuranosyl} dihydrogen diphosphate) -> AMP + H+ + NADH + Phosphate  (cytosol)
   Genes: nnr [b4167]

7. NADHX epimerase (NADHXE)
   Adenosine 5'-(3-{5-[(2S)-5-carbamoyl-2-hydroxy-3,4-dihydropyridin-1-yl]-5-deoxy-?-D-ribofuranosyl} dihydrogen diphosphate) <-> (R)-NADHX  (cytosol)
   Genes: nnr [b4167]

8. NADH hydratase (NADHHR)
   H2O + NADH -> (R)-NADHX  (cytosol)
   Genes: gapA [b1779] (can also be spontaneous)